# Biosynthesis of cofactors - Herbaspirillum sp. DW155 (part 1 of 2)
KEGG pathway hew01240
Organism: Herbaspirillum sp. DW155 (Prokaryotes > Bacteria > Betaproteobacteria > Herbaspirillum)
The steps and any description are KEGG's general ones. This genome's genes are matched to them by orthology.
Class: Pathway map

Heme biosynthesis, plants and bacteria, glutamate => heme (module M00121, complete in this genome)
1. L-Glutamate => L-Glutamyl-tRNA(Glu). tRNA(Glu) + L-Glutamate + ATP <=> L-Glutamyl-tRNA(Glu) + Diphosphate + AMP (R05578, EC 6.1.1.17). Catalysed by glutamyl-tRNA synthetase: gltX (HBDW_31860).
2. L-Glutamyl-tRNA(Glu) => (S)-4-Amino-5-oxopentanoate. L-Glutamyl-tRNA(Glu) + NADPH + H+ <=> (S)-4-Amino-5-oxopentanoate + tRNA(Glu) + NADP+ (R04109, EC 1.2.1.70). Catalysed by glutamyl-tRNA reductase: hemA (HBDW_44130).
3. (S)-4-Amino-5-oxopentanoate => 5-Aminolevulinate. 5-Aminolevulinate <=> (S)-4-Amino-5-oxopentanoate (R02272, EC 5.4.3.8). Catalysed by glutamate-1-semialdehyde 2,1-aminomutase: hemL (HBDW_39250).
4. 5-Aminolevulinate => Porphobilinogen. 2 5-Aminolevulinate <=> Porphobilinogen + 2 H2O (R00036, EC 4.2.1.24). Catalysed by porphobilinogen synthase: hemB (HBDW_01490).
5. Porphobilinogen => Hydroxymethylbilane. 4 Porphobilinogen + H2O <=> Hydroxymethylbilane + 4 Ammonia (R00084, EC 2.5.1.61). Catalysed by hydroxymethylbilane synthase: hemC (HBDW_29980).
6. Hydroxymethylbilane => Uroporphyrinogen III. Hydroxymethylbilane <=> Uroporphyrinogen III + H2O (R03165, EC 4.2.1.75). Catalysed by uroporphyrinogen-III synthase: HBDW_29970.
7. Uroporphyrinogen III => Coproporphyrinogen III. Uroporphyrinogen III <=> Coproporphyrinogen III + 4 CO2 (R03197, EC 4.1.1.37). Catalysed by uroporphyrinogen decarboxylase: hemE (HBDW_45010).
8. Coproporphyrinogen III => Protoporphyrinogen IX. Coproporphyrinogen III + Oxygen <=> Protoporphyrinogen IX + 2 CO2 + 2 H2O (R03220, EC 1.3.3.3). Catalysed by coproporphyrinogen III oxidase: hemF (HBDW_36670). Alternatively: Coproporphyrinogen III + 2 S-Adenosyl-L-methionine <=> Protoporphyrinogen IX + 2 CO2 + 2 L-Methionine + 2 5'-Deoxyadenosine (R06895, EC 1.3.98.3). Catalysed by oxygen-independent coproporphyrinogen III oxidase: hemN (HBDW_33100).
9. Protoporphyrinogen IX => Protoporphyrin. Protoporphyrinogen IX + 3 Acceptor <=> Protoporphyrin + 3 Reduced acceptor (R12605, EC 1.3.99.-). Catalysed by protoporphyrinogen IX oxidase: HBDW_05690.
10. Protoporphyrin => Heme. Protoporphyrin + Fe2+ <=> Heme + 2 H+ (R00310, EC 4.98.1.1). Catalysed by protoporphyrin/coproporphyrin ferrochelatase: hemH (HBDW_05900).

Cobalamin biosynthesis, cobyrinate a,c-diamide => cobalamin (module M00122, complete in this genome)
1. Cob(II)yrinate a,c diamide => Adenosyl cobyrinate a,c diamide. 2 ATP + 2 Cob(II)yrinate a,c diamide + [Reduced NADPH---hemoprotein reductase] <=> 2 Triphosphate + 2 Adenosyl cobyrinate a,c diamide + [Oxidized NADPH---hemoprotein reductase] (R12184, EC 2.5.1.17). Catalysed by cob(I)alamin adenosyltransferase: HBDW_39130; cob(I)alamin adenosyltransferase: cobO (HBDW_28270).
2. Adenosyl cobyrinate a,c diamide => Adenosyl cobyrinate hexaamide. Adenosyl cobyrinate a,c diamide + 4 L-Glutamine + 4 ATP + 4 H2O <=> Adenosyl cobyrinate hexaamide + 4 L-Glutamate + 4 Orthophosphate + 4 ADP (R05225, EC 6.3.5.10). Catalysed by adenosylcobyric acid synthase: HBDW_28210.
3. Adenosyl cobyrinate hexaamide => Adenosyl cobinamide. ATP + Adenosyl cobyrinate hexaamide + (R)-1-Aminopropan-2-ol <=> ADP + Orthophosphate + Adenosyl cobinamide (R07302, EC 6.3.1.10). Catalysed by cobalamin biosynthesis protein CobC: cobD (HBDW_28220); adenosylcobinamide-phosphate synthase: HBDW_14060, cbiB (HBDW_28230).
4. Adenosyl cobinamide => Adenosyl cobinamide phosphate. Adenosyl cobinamide + ATP <=> Adenosyl cobinamide phosphate + ADP (R05221, EC 2.7.1.156). Catalysed by adenosylcobinamide kinase / adenosylcobinamide-phosphate guanylyltransferase: cobU (HBDW_28240). Alternatively: Adenosyl cobinamide + GTP <=> Adenosyl cobinamide phosphate + GDP (R06558, EC 2.7.1.156). Catalysed by adenosylcobinamide kinase / adenosylcobinamide-phosphate guanylyltransferase: cobU.
- Alternative to steps 3-4: Adenosyl cobyrinate hexaamide => Adenosyl cobinamide phosphate. Adenosyl cobyrinate hexaamide + D-1-Aminopropan-2-ol O-phosphate + ATP <=> Adenosyl cobinamide phosphate + ADP + Orthophosphate (R06529, EC 6.3.1.10). Catalysed by cobalamin biosynthesis protein CobC: cobD; adenosylcobinamide-phosphate synthase: HBDW_14060, cbiB.
5. Adenosyl cobinamide phosphate => Adenosine-GDP-cobinamide. Adenosyl cobinamide phosphate + GTP <=> Adenosine-GDP-cobinamide + Diphosphate (R05222, EC 2.7.7.62). Catalysed by adenosylcobinamide kinase / adenosylcobinamide-phosphate guanylyltransferase: cobU.
6. New starting compound: Dimethylbenzimidazole => N1-(5-Phospho-alpha-D-ribosyl)-5,6-dimethylbenzimidazole. Nicotinate D-ribonucleotide + Dimethylbenzimidazole <=> Nicotinate + N1-(5-Phospho-alpha-D-ribosyl)-5,6-dimethylbenzimidazole + H+ (R04148, EC 2.4.2.21). Catalysed by nicotinate-nucleotide--dimethylbenzimidazole phosphoribosyltransferase: cobT (HBDW_18210).
7. N1-(5-Phospho-alpha-D-ribosyl)-5,6-dimethylbenzimidazole => alpha-Ribazole. N1-(5-Phospho-alpha-D-ribosyl)-5,6-dimethylbenzimidazole + H2O <=> alpha-Ribazole + Orthophosphate (R04594, EC 3.1.3.73). Catalysed by alpha-ribazole phosphatase: HBDW_18230.
8. Adenosine-GDP-cobinamide + alpha-Ribazole => Cobamide coenzyme. Cobamide coenzyme + GMP <=> Adenosine-GDP-cobinamide + alpha-Ribazole (R05223, EC 2.7.8.26). Catalysed by adenosylcobinamide-GDP ribazoletransferase: HBDW_18220.

Riboflavin biosynthesis, plants and bacteria, GTP => riboflavin/FMN/FAD (module M00125, complete in this genome)
1. GTP => 2,5-Diamino-6-(5-phospho-D-ribosylamino)pyrimidin-4(3H)-one. GTP + 4 H2O <=> Formate + 2,5-Diamino-6-(5-phospho-D-ribosylamino)pyrimidin-4(3H)-one + 2 Orthophosphate (R00425, EC 3.5.4.25). Catalysed by GTP cyclohydrolase II: ribA (HBDW_48990); 3,4-dihydroxy 2-butanone 4-phosphate synthase / GTP cyclohydrolase II: ribBA (HBDW_36950).
2. 2,5-Diamino-6-(5-phospho-D-ribosylamino)pyrimidin-4(3H)-one => 5-Amino-6-(5'-phosphoribosylamino)uracil. 2,5-Diamino-6-(5-phospho-D-ribosylamino)pyrimidin-4(3H)-one + H2O <=> 5-Amino-6-(5'-phosphoribosylamino)uracil + Ammonia (R03459, EC 3.5.4.26). Catalysed by diaminohydroxyphosphoribosylaminopyrimidine deaminase / 5-amino-6-(5-phosphoribosylamino)uracil reductase: ribD (HBDW_37500).
3. 5-Amino-6-(5'-phosphoribosylamino)uracil => 5-Amino-6-(5'-phospho-D-ribitylamino)uracil. 5-Amino-6-(5'-phospho-D-ribitylamino)uracil + NADP+ <=> 5-Amino-6-(5'-phosphoribosylamino)uracil + NADPH + H+ (R03458, EC 1.1.1.193). Catalysed by diaminohydroxyphosphoribosylaminopyrimidine deaminase / 5-amino-6-(5-phosphoribosylamino)uracil reductase: ribD.
4. 5-Amino-6-(5'-phospho-D-ribitylamino)uracil => 5-Amino-6-(1-D-ribitylamino)uracil. 5-Amino-6-(5'-phospho-D-ribitylamino)uracil + H2O <=> 5-Amino-6-(1-D-ribitylamino)uracil + Orthophosphate (R07280, EC 3.1.3.104). Catalysed by FMN hydrolase / 5-amino-6-(5-phospho-D-ribitylamino)uracil phosphatase: HBDW_05870.
5. New starting compound: D-Ribulose 5-phosphate => L-3,4-Dihydroxybutan-2-one 4-phosphate. D-Ribulose 5-phosphate <=> L-3,4-Dihydroxybutan-2-one 4-phosphate + Formate (R07281, EC 4.1.99.12). Catalysed by 3,4-dihydroxy 2-butanone 4-phosphate synthase / GTP cyclohydrolase II: ribBA.
6. 5-Amino-6-(1-D-ribitylamino)uracil + L-3,4-Dihydroxybutan-2-one 4-phosphate => 6,7-Dimethyl-8-(D-ribityl)lumazine. 5-Amino-6-(1-D-ribitylamino)uracil + L-3,4-Dihydroxybutan-2-one 4-phosphate <=> 6,7-Dimethyl-8-(D-ribityl)lumazine + 2 H2O + Orthophosphate (R04457, EC 2.5.1.78). Catalysed by 6,7-dimethyl-8-ribityllumazine synthase: HBDW_18310, ribH (HBDW_36940).
7. 6,7-Dimethyl-8-(D-ribityl)lumazine => Riboflavin. 2 6,7-Dimethyl-8-(D-ribityl)lumazine <=> Riboflavin + 5-Amino-6-(1-D-ribitylamino)uracil (R00066, EC 2.5.1.9). Catalysed by riboflavin synthase: HBDW_37510.
8. Riboflavin => FMN. ATP + Riboflavin <=> ADP + FMN (R00549, EC 2.7.1.26). Catalysed by riboflavin kinase / FMN adenylyltransferase: HBDW_13000.
9. FMN => FAD. ATP + FMN <=> Diphosphate + FAD (R00161, EC 2.7.7.2). Catalysed by riboflavin kinase / FMN adenylyltransferase: HBDW_13000.

Ubiquinone biosynthesis, prokaryotes, chorismate (+ polyprenyl-PP) => ubiquinol (module M00117, complete in this genome)
1. Chorismate <=> 4-Hydroxybenzoate. 4-Hydroxybenzoate + Pyruvate <=> Chorismate (R01302, EC 4.1.3.40). Catalysed by chorismate lyase: HBDW_03740.
2. 4-Hydroxybenzoate + all-trans-Polyprenyl diphosphate => 4-Hydroxy-3-polyprenylbenzoate. all-trans-Polyprenyl diphosphate + 4-Hydroxybenzoate <=> 4-Hydroxy-3-polyprenylbenzoate + Diphosphate (R05000, EC 2.5.1.39). Catalysed by 4-hydroxybenzoate polyprenyltransferase: ubiA (HBDW_38830).
3. 4-Hydroxy-3-polyprenylbenzoate => 2-Polyprenylphenol. 2-Polyprenylphenol + CO2 <=> 4-Hydroxy-3-polyprenylbenzoate (R04985, EC 4.1.1.98). Catalysed by 4-hydroxy-3-polyprenylbenzoate decarboxylase: ubiD (HBDW_36900); flavin prenyltransferase: HBDW_40590.
4. 2-Polyprenylphenol => 2-Polyprenyl-6-hydroxyphenol. 2-Polyprenylphenol + NADPH + H+ + Oxygen <=> 2-Polyprenyl-6-hydroxyphenol + NADP+ + H2O (R08768, EC 1.14.13.240). Catalysed by 2-polyprenylphenol 6-hydroxylase: HBDW_43260.
5. 2-Polyprenyl-6-hydroxyphenol => 2-Polyprenyl-6-methoxyphenol. 2-Polyprenyl-6-hydroxyphenol + S-Adenosyl-L-methionine <=> 2-Polyprenyl-6-methoxyphenol + S-Adenosyl-L-homocysteine (R08769, EC 2.1.1.222). Catalysed by 2-polyprenyl-6-hydroxyphenyl methylase / 3-demethylubiquinone-9 3-methyltransferase: ubiG (HBDW_38000).
6. 2-Polyprenyl-6-methoxyphenol => 2-Methoxy-6-all-trans-polyprenyl-1,4-benzoquinol. 2-Polyprenyl-6-methoxyphenol + Oxygen <=> 2-Methoxy-6-all-trans-polyprenyl-1,4-benzoquinol + H2O (R12658, EC 1.14.13.-). Catalysed by 2-octaprenyl-6-methoxyphenol hydroxylase: HBDW_06840.
7. 2-Methoxy-6-all-trans-polyprenyl-1,4-benzoquinol => 5-Methoxy-2-methyl-3-(all-trans-polyprenyl)benzene-1,4-diol. S-Adenosyl-L-methionine + 2-Methoxy-6-all-trans-polyprenyl-1,4-benzoquinol <=> S-Adenosyl-L-homocysteine + 5-Methoxy-2-methyl-3-(all-trans-polyprenyl)benzene-1,4-diol (R09737, EC 2.1.1.201). Catalysed by demethylmenaquinone methyltransferase / 2-methoxy-6-polyprenyl-1,4-benzoquinol methylase: ubiE (HBDW_40060).
8. 5-Methoxy-2-methyl-3-(all-trans-polyprenyl)benzene-1,4-diol => 3-Demethylubiquinol. 5-Methoxy-2-methyl-3-(all-trans-polyprenyl)benzene-1,4-diol + Reduced acceptor + Oxygen <=> 3-Demethylubiquinol + Acceptor + H2O (R12067, EC 1.14.99.60). Catalysed by 3-demethoxyubiquinol 3-hydroxylase: coq7 (HBDW_39340).
9. 3-Demethylubiquinol => Ubiquinol. S-Adenosyl-L-methionine + 3-Demethylubiquinol <=> S-Adenosyl-L-homocysteine + Ubiquinol (R12657, EC 2.1.1.64). Catalysed by 2-polyprenyl-6-hydroxyphenyl methylase / 3-demethylubiquinone-9 3-methyltransferase: ubiG.

Tetrahydrofolate biosynthesis, GTP => THF (module M00126, complete in this genome)
1. GTP => Formamidopyrimidine nucleoside triphosphate. GTP + H2O <=> Formamidopyrimidine nucleoside triphosphate (R00428, EC 3.5.4.16). Catalysed by GTP cyclohydrolase IA: HBDW_48680; GTP cyclohydrolase IB: folE2 (HBDW_27280).
2. Formamidopyrimidine nucleoside triphosphate => 2,5-Diaminopyrimidine nucleoside triphosphate. Formamidopyrimidine nucleoside triphosphate + H2O <=> 2,5-Diaminopyrimidine nucleoside triphosphate + Formate (R05046, EC 3.5.4.16). Catalysed by GTP cyclohydrolase IA: HBDW_48680; GTP cyclohydrolase IB: folE2.
3. 2,5-Diaminopyrimidine nucleoside triphosphate <=> 2,5-Diamino-6-(5'-triphosphoryl-3',4'-trihydroxy-2'-oxopentyl)-amino-4-oxopyrimidine (R05048, EC 3.5.4.16). Catalysed by GTP cyclohydrolase IA: HBDW_48680; GTP cyclohydrolase IB: folE2.
4. 2,5-Diamino-6-(5'-triphosphoryl-3',4'-trihydroxy-2'-oxopentyl)-amino-4-oxopyrimidine => 7,8-Dihydroneopterin 3'-triphosphate. 7,8-Dihydroneopterin 3'-triphosphate + H2O <=> 2,5-Diamino-6-(5'-triphosphoryl-3',4'-trihydroxy-2'-oxopentyl)-amino-4-oxopyrimidine (R04639, EC 3.5.4.16). Catalysed by GTP cyclohydrolase IA: HBDW_48680; GTP cyclohydrolase IB: folE2.
5. 7,8-Dihydroneopterin 3'-triphosphate => Dihydroneopterin phosphate. 7,8-Dihydroneopterin 3'-triphosphate + H2O <=> Dihydroneopterin phosphate + Diphosphate (R04638, EC 3.6.1.67). Catalysed by dihydroneopterin triphosphate diphosphatase: nudB (HBDW_02060).
6. Dihydroneopterin phosphate => 7,8-Dihydroneopterin. Reaction R04621. No gene is listed for this step.
- Alternative to steps 5-6: 7,8-Dihydroneopterin 3'-triphosphate => 7,8-Dihydroneopterin. 7,8-Dihydroneopterin 3'-triphosphate + 3 H2O <=> 7,8-Dihydroneopterin + 3 Orthophosphate (R04620, EC 3.1.3.1). Catalysed by alkaline phosphatase D: family.
7. 7,8-Dihydroneopterin => 6-(Hydroxymethyl)-7,8-dihydropterin. 7,8-Dihydroneopterin <=> Glycolaldehyde + 6-(Hydroxymethyl)-7,8-dihydropterin (R03504, EC 4.1.2.25). Catalysed by 7,8-dihydroneopterin aldolase/epimerase/oxygenase: HBDW_45490.
8. 6-(Hydroxymethyl)-7,8-dihydropterin => 6-Hydroxymethyl-7,8-dihydropterin diphosphate. ATP + 6-(Hydroxymethyl)-7,8-dihydropterin <=> AMP + 6-Hydroxymethyl-7,8-dihydropterin diphosphate (R03503, EC 2.7.6.3). Catalysed by 2-amino-4-hydroxy-6-hydroxymethyldihydropteridine diphosphokinase: folK (HBDW_06060).
9. From the product of step 7: 6-(Hydroxymethyl)-7,8-dihydropterin => Dihydropteroate. 6-(Hydroxymethyl)-7,8-dihydropterin + 4-Aminobenzoate <=> Dihydropteroate + H2O (R03066, EC 2.5.1.15). Catalysed by dihydropteroate synthase: folP (HBDW_12780).
10. From the product of step 8: 6-Hydroxymethyl-7,8-dihydropterin diphosphate => Dihydropteroate. 6-Hydroxymethyl-7,8-dihydropterin diphosphate + 4-Aminobenzoate <=> Diphosphate + Dihydropteroate (R03067, EC 2.5.1.15). Catalysed by dihydropteroate synthase: folP.
11. Dihydropteroate => Dihydrofolate. ATP + Dihydropteroate + L-Glutamate <=> ADP + Orthophosphate + Dihydrofolate (R02237, EC 6.3.2.12, 6.3.2.17). Catalysed by dihydrofolate synthase / folylpolyglutamate synthase: folC (HBDW_33910).
12. Dihydrofolate <=> Tetrahydrofolate. Tetrahydrofolate + NAD+ <=> Dihydrofolate + NADH + H+ (R00936, EC 1.5.1.3). Catalysed by dihydrofolate reductase: HBDW_35800. Alternatively: Tetrahydrofolate + NADP+ <=> Dihydrofolate + NADPH + H+ (R00939, EC 1.5.1.3). Catalysed by dihydrofolate reductase: HBDW_35800.

Pyrimidine ribonucleotide biosynthesis, UMP => UDP/UTP,CDP/CTP (module M00052, complete in this genome)
1. UMP <=> UDP. ATP + UMP <=> ADP + UDP (R00158, EC 2.7.4.22). Catalysed by uridylate kinase: pyrH (HBDW_21140).
2. UDP <=> UTP. ATP + UDP <=> ADP + UTP (R00156, EC 2.7.4.6). Catalysed by nucleoside-diphosphate kinase: ndk (HBDW_30740).
3. UTP => CTP. ATP + UTP + Ammonia <=> ADP + Orthophosphate + CTP (R00571, EC 6.3.4.2). Catalysed by CTP synthase: HBDW_29070. Alternatively: ATP + UTP + L-Glutamine + H2O <=> ADP + Orthophosphate + CTP + L-Glutamate (R00573, EC 6.3.4.2). Catalysed by CTP synthase: HBDW_29070.
4. CTP <=> CDP. ATP + CDP <=> ADP + CTP (R00570, EC 2.7.4.6). Catalysed by nucleoside-diphosphate kinase: ndk.

NAD biosynthesis, aspartate => quinolinate => NAD (module M00115, complete in this genome)
1. L-Aspartate => Iminoaspartate. L-Aspartate + Oxygen <=> Iminoaspartate + Hydrogen peroxide (R00481, EC 1.4.3.16). Catalysed by L-aspartate oxidase: nadB (HBDW_21450).
2. Iminoaspartate => Quinolinate. Quinolinate + 2 H2O + Orthophosphate <=> Iminoaspartate + Glycerone phosphate (R04292, EC 2.5.1.72). Catalysed by quinolinate synthase: nadA (HBDW_26360).
3. Quinolinate => Nicotinate D-ribonucleotide. Nicotinate D-ribonucleotide + Diphosphate + CO2 <=> Quinolinate + 5-Phospho-alpha-D-ribose 1-diphosphate (R03348, EC 2.4.2.19). Catalysed by nicotinate-nucleotide pyrophosphorylase (carboxylating): nadC (HBDW_26350).
4. Nicotinate D-ribonucleotide => Deamino-NAD+. ATP + Nicotinate D-ribonucleotide <=> Diphosphate + Deamino-NAD+ (R03005, EC 2.7.7.18). Catalysed by nicotinate-nucleotide adenylyltransferase: HBDW_36680.
5. Deamino-NAD+ => NAD+. ATP + Deamino-NAD+ + L-Glutamine + H2O <=> AMP + Diphosphate + NAD+ + L-Glutamate (R00257, EC 6.3.5.1). Catalysed by NAD+ synthase (glutamine-hydrolysing): HBDW_17680.

Pantothenate biosynthesis, valine/L-aspartate => pantothenate (module M00119, complete in this genome)
1. L-Valine <=> 3-Methyl-2-oxobutanoic acid. L-Valine + 2-Oxoglutarate <=> 3-Methyl-2-oxobutanoic acid + L-Glutamate (R01214, EC 2.6.1.42). Catalysed by branched-chain amino acid aminotransferase: HBDW_06490, HBDW_23890, HBDW_25360.
2. 3-Methyl-2-oxobutanoic acid => 2-Dehydropantoate. 5,10-Methylenetetrahydrofolate + 3-Methyl-2-oxobutanoic acid + H2O <=> Tetrahydrofolate + 2-Dehydropantoate (R01226, EC 2.1.2.11). Catalysed by 3-methyl-2-oxobutanoate hydroxymethyltransferase: panB (HBDW_05950).
3. 2-Dehydropantoate => (R)-Pantoate. (R)-Pantoate + NADP+ <=> 2-Dehydropantoate + NADPH + H+ (R02472, EC 1.1.1.169). Catalysed by 2-dehydropantoate 2-reductase: HBDW_12190, HBDW_17050.
4. New starting compound: L-Aspartate => beta-Alanine. L-Aspartate <=> beta-Alanine + CO2 (R00489, EC 4.1.1.11). Catalysed by aspartate 1-decarboxylase: HBDW_06800.
5. (R)-Pantoate + beta-Alanine => Pantothenate. ATP + (R)-Pantoate + beta-Alanine <=> AMP + Diphosphate + Pantothenate (R02473, EC 6.3.2.1). Catalysed by pantoate--beta-alanine ligase: panC (HBDW_31980).

Coenzyme A biosynthesis, pantothenate => CoA (module M00120, complete in this genome)
1. Pantothenate => D-4'-Phosphopantothenate. ATP + Pantothenate <=> ADP + D-4'-Phosphopantothenate (R03018, EC 2.7.1.33). Catalysed by type III pantothenate kinase: HBDW_44430.
2. D-4'-Phosphopantothenate => (R)-4'-Phosphopantothenoyl-L-cysteine. CTP + D-4'-Phosphopantothenate + L-Cysteine <=> CMP + Diphosphate + (R)-4'-Phosphopantothenoyl-L-cysteine (R04231, EC 6.3.2.5). Catalysed by phosphopantothenoylcysteine decarboxylase / phosphopantothenate---cysteine ligase: coaBC (HBDW_12970).
3. (R)-4'-Phosphopantothenoyl-L-cysteine => Pantetheine 4'-phosphate. (R)-4'-Phosphopantothenoyl-L-cysteine <=> Pantetheine 4'-phosphate + CO2 (R03269, EC 4.1.1.36). Catalysed by phosphopantothenoylcysteine decarboxylase / phosphopantothenate---cysteine ligase: coaBC.
4. Pantetheine 4'-phosphate => Dephospho-CoA. ATP + Pantetheine 4'-phosphate <=> Diphosphate + Dephospho-CoA (R03035, EC 2.7.7.3). Catalysed by pantetheine-phosphate adenylyltransferase: coaD (HBDW_42750).
5. Dephospho-CoA => CoA. ATP + Dephospho-CoA <=> ADP + CoA (R00130, EC 2.7.1.24). Catalysed by dephospho-CoA kinase: coaE (HBDW_03190).

Biotin biosynthesis, pimeloyl-ACP/CoA => biotin (module M00123, complete in this genome)
1. Pimeloyl-[acyl-carrier protein] => 8-Amino-7-oxononanoate. Pimeloyl-[acyl-carrier protein] + L-Alanine <=> 8-Amino-7-oxononanoate + Acyl-carrier protein + CO2 (R10124, EC 2.3.1.47). Catalysed by 8-amino-7-oxononanoate synthase: bioF (HBDW_26160).
2. New starting compound: Pimeloyl-CoA => 8-Amino-7-oxononanoate. Pimeloyl-CoA + L-Alanine <=> 8-Amino-7-oxononanoate + CoA + CO2 (R03210, EC 2.3.1.47). Catalysed by 8-amino-7-oxononanoate synthase: bioF.
3. 8-Amino-7-oxononanoate => 7,8-Diaminononanoate. S-Adenosyl-L-methionine + 8-Amino-7-oxononanoate <=> S-Adenosyl-4-methylthio-2-oxobutanoate + 7,8-Diaminononanoate (R03231, EC 2.6.1.62). Catalysed by adenosylmethionine---8-amino-7-oxononanoate aminotransferase: bioA (HBDW_26170).
4. 7,8-Diaminononanoate => Dethiobiotin. ATP + 7,8-Diaminononanoate + CO2 <=> ADP + Orthophosphate + Dethiobiotin (R03182, EC 6.3.3.3). Catalysed by dethiobiotin synthetase: bioD (HBDW_26180).
5. Dethiobiotin => Biotin. Dethiobiotin + Sulfur donor + 2 S-Adenosyl-L-methionine + 2 e- + 2 H+ <=> Biotin + 2 L-Methionine + 2 5'-Deoxyadenosine (R01078, EC 2.8.1.6). Catalysed by biotin synthase: bioB (HBDW_26140).

Molybdenum cofactor biosynthesis, GTP => molybdenum cofactor (module M00880, complete in this genome)
1. GTP => (8S)-3',8-Cyclo-7,8-dihydroguanosine 5'-triphosphate. GTP + S-Adenosyl-L-methionine + Reduced acceptor <=> (8S)-3',8-Cyclo-7,8-dihydroguanosine 5'-triphosphate + 5'-Deoxyadenosine + L-Methionine + Acceptor (R09394, EC 4.1.99.22). Catalysed by GTP 3',8-cyclase: moaA (HBDW_17470), moaA (HBDW_37400).
2. (8S)-3',8-Cyclo-7,8-dihydroguanosine 5'-triphosphate => Precursor Z. (8S)-3',8-Cyclo-7,8-dihydroguanosine 5'-triphosphate + H2O <=> Precursor Z + Diphosphate (R11372, EC 4.6.1.17). Catalysed by cyclic pyranopterin monophosphate synthase: moaC (HBDW_06430).
3. Precursor Z => Molybdopterin. Precursor Z + 2 Thiocarboxy-[sulfur-carrier protein] <=> Molybdopterin + 2 Sulfur-carrier protein (R09395, EC 2.8.1.12). Catalysed by molybdopterin synthase catalytic subunit: moaE (HBDW_20350).
4. Molybdopterin => Adenylated molybdopterin. ATP + Molybdopterin <=> Diphosphate + Adenylated molybdopterin (R09726, EC 2.7.7.75). Catalysed by molybdopterin adenylyltransferase: mog (HBDW_17170).
5. Adenylated molybdopterin => Molybdoenzyme molybdenum cofactor. Adenylated molybdopterin + Molybdate <=> Molybdoenzyme molybdenum cofactor + AMP + H2O (R09735, EC 2.10.1.1). Catalysed by molybdopterin molybdotransferase: HBDW_17450, HBDW_20310.

Adenine ribonucleotide biosynthesis, IMP => ADP,ATP (module M00049, complete in this genome)
1. IMP => N6-(1,2-Dicarboxyethyl)-AMP. GTP + IMP + L-Aspartate <=> GDP + Orthophosphate + N6-(1,2-Dicarboxyethyl)-AMP (R01135, EC 6.3.4.4). Catalysed by adenylosuccinate synthase: HBDW_30610.
2. N6-(1,2-Dicarboxyethyl)-AMP => AMP. N6-(1,2-Dicarboxyethyl)-AMP <=> Fumarate + AMP (R01083, EC 4.3.2.2). Catalysed by adenylosuccinate lyase: purB (HBDW_06670).
3. AMP => ADP. ATP + AMP <=> 2 ADP (R00127, EC 2.7.4.3). Catalysed by adenylate kinase: adk (HBDW_09980).
4. ADP => ATP. ATP + NDP <=> ADP + Nucleoside triphosphate (R00331, EC 2.7.4.6). Catalysed by nucleoside-diphosphate kinase: ndk.

Lipoic acid biosynthesis, plants and bacteria, octanoyl-ACP => dihydrolipoyl-E2/H (module M00881, complete in this genome)
1. Octanoyl-[acp] => [Lipoyl-carrier protein E2]-N6-octanoyl-L-lysine. Octanoyl-[acp] + Lipoyl-carrier protein E2 <=> [Lipoyl-carrier protein E2]-N6-octanoyl-L-lysine + Acyl-carrier protein (R12427, EC 2.3.1.181). Catalysed by lipoyl(octanoyl) transferase: lipB (HBDW_49030).
